Cobalamin transport and metabolism - Klebsiella pneumoniae 30684/NJST258_2
KEGG pathway kps04980
Organism: Klebsiella pneumoniae 30684/NJST258_2 (Prokaryotes > Bacteria > Enterobacteria > Klebsiella)
The steps and any description are KEGG's general ones. This genome's genes are matched to them by orthology.
Class: Organismal Systems > Digestive system

Interactions and regulation (reference wiring, genes placed by orthology):
  KPNJ2_00711 [MMAB] activates Cob(II)alamin by binding.

Genes:
  KPNJ2_00711: Propanediol utilization protein PduO [K00798; EC 2.5.1.17]
  KPNJ2_05192: 5-methyltetrahydrofolate--homocysteine methyltransferase [K00548; EC 2.1.1.13]
